# Phospholipid Biosynthesis CL(16:0/18:1(9Z)/18:1(9Z)/16:0) (SMP0121695, PW123003)

Organism: Pseudomonas aeruginosa
Category: Metabolite Pathway / Metabolic
Propagated by homology from SMP0001384

## Reactions
1. Dihydroxyacetone phosphate + Hydrogen Ion + NADPH => NADP + Glycerol 3-phosphate; catalysed by glycerol-3-phosphate dehydrogenase (aerobic); EC 1.1.1.94
2. CDP-DG(18:1(9Z)/16:0) + Glycerol 3-phosphate => Cytidine monophosphate + PGP(18:1(9Z)/16:0) + Hydrogen Ion; EC 2.7.8.5
3. PGP(18:1(9Z)/16:0) + Water => PG(18:1(9Z)/16:0) + Phosphate; catalysed by phosphatidylglycerophosphatase; EC 3.1.3.27
4. PG(16:0/18:1(9Z)) + PG(18:1(9Z)/16:0) => Glycerol + CL(16:0/18:1(9Z)/18:1(9Z)/16:0); catalysed by cardiolipin synthase (clsA); EC 2.7.8.-
5. acyl-[acp] + Glycerol 3-phosphate => a holo-[acyl-carrier protein] + LPA(16:0/0:0); catalysed by Glycerol-3-phosphate acyltransferase (plsB); EC 2.3.1.15
6. LPA(16:0/0:0) + acyl-[acp] => PA(16:0/18:1(9Z)) + a holo-[acyl-carrier protein]; EC 2.3.1.51
7. PA(16:0/18:1(9Z)) + Cytidine triphosphate + Hydrogen Ion => CDP-DG(16:0/18:1(9Z)) + Pyrophosphate
8. CDP-DG(16:0/18:1(9Z)) + L-Serine => Cytidine monophosphate + PS(16:0/18:1(9Z)) + Hydrogen Ion
9. PS(16:0/18:1(9Z)) + Hydrogen Ion => Carbon dioxide + PE(16:0/18:1(9Z)); catalysed by Phosphatidylserine decarboxylase proenzyme (psd)
10. PG(18:1(9Z)/16:0) + PE(16:0/18:1(9Z)) => Ethanolamine + CL(16:0/18:1(9Z)/18:1(9Z)/16:0)
11. Oleoyl-CoA + LPA(16:0/0:0) => Coenzyme A + PA(16:0/18:1(9Z))
12. Palmityl-CoA + Glycerol 3-phosphate => Coenzyme A + LPA(16:0/0:0); catalysed by Glycerol-3-phosphate acyltransferase (plsB)

## Linked pathways
Glycolysis and Pyruvate Dehydrogenase (SMP0000807) via Dihydroxyacetone phosphate

## Proteins
Cardiolipin synthase A (clsA, B7V5T6); acyl-[acp]; Phosphatidylserine decarboxylase proenzyme (psd, A6VD70); Glycerol-3-phosphate acyltransferase (plsB, B7V2U0)

## Metabolites
CDP-DG(16:0/18:1(9Z)); CDP-DG(18:1(9Z)/16:0); CL(16:0/18:1(9Z)/18:1(9Z)/16:0); Carbon dioxide; Coenzyme A; Cytidine monophosphate; Cytidine triphosphate; Dihydroxyacetone phosphate; Ethanolamine; Glycerol; Glycerol 3-phosphate; Hydrogen Ion; L-Serine; LPA(16:0/0:0); NADP; NADPH; Oleoyl-CoA; PA(16:0/18:1(9Z)); PE(16:0/18:1(9Z)); PG(16:0/18:1(9Z)); PG(18:1(9Z)/16:0); PGP(18:1(9Z)/16:0); PS(16:0/18:1(9Z)); Palmityl-CoA; Phosphate; Pyrophosphate; Water; a holo-[acyl-carrier protein]

## Description
Phospholipids are membrane components in P. aeruginosa. All phospholipids contain sn-glycerol-3-phosphate esterified with fatty acids at the sn-1 and sn-2 positions. The reaction starts from a glycerone phosphate (dihydroxyacetone phosphate) produced in glycolysis. The glycerone phosphate is transformed into an sn-glycerol 3-phosphate (glycerol 3 phosphate) by NADPH-driven glycerol-3-phosphate dehydrogenase. sn-Glycerol 3-phosphate is transformed to a 1-acyl-sn-glycerol 3-phosphate (lysophosphatidic acid). This can be achieved by an sn-glycerol-3-phosphate acyltransferase that interacts either with a long-chain acyl-CoA or with an acyl-[acp]. The 1-acyl-sn-glycerol 3-phosphate is transformed into a 1,2-diacyl-sn-glycerol 3-phosphate (phosphatidic acid) through a 1-acylglycerol-3-phosphate O-acyltransferase. This compound is then converted into a CPD-diacylglycerol through a CTP phosphatidate cytididyltransferase. CPD-diacylglycerol can be transformed either into an L-1-phosphatidylserine or an L-1-phosphatidylglycerol-phosphate through a phosphatidylserine synthase or a phosphatidylglycerophosphate synthase, respectively. The L-1-phosphatidylserine transforms into L-1-phosphatidylethanolamine through a phosphatidylserine decarboxylase. On the other hand, L-1-phosphatidylglycerol-phosphate gets transformed into an L-1-phosphatidyl-glycerol through a phosphatidylglycerophosphatase. These 2 products combine to produce a cardiolipin and an ethanolamine. The L-1 phosphatidyl-glycerol can also interact with cardiolipin synthase resulting in a glycerol and a cardiolipin.

## References
PMID 17038190, PMID 28767643, PMID 8654980, PMID 10984043, PMID 19047519